One subsystem of Generated by homology with MetaCyc database (JunGeng/Microbiota-D3), a genome-scale metabolic model of Mitsuokella multacida DSM 20544: 19 reactions and 21 genes.

- ATP + L-lysine + LYS-tRNAs -> AMP + Charged-LYS-tRNAs + diphosphate in the system. lysinemdashtRNA ligase (EC 6.1.1.6), encoded by WP_040635161.1. Rhea 20793; KEGG R03658.
- ATP + L-valine + VAL-tRNAs -> AMP + Charged-VAL-tRNAs + diphosphate in the system. valinemdashtRNA ligase (EC 6.1.1.9), encoded by MITSMUL_RS08765 [WP_005841888.1]. Rhea 10705; KEGG R03665.
- ATP + L-histidine + HIS-tRNAs -> AMP + Charged-HIS-tRNAs + diphosphate in the system. histidinemdashtRNA ligase (EC 6.1.1.21), encoded by hisS [WP_005839872.1] or hisZ [WP_005840131.1]. Rhea 17314; KEGG R03655.
- ATP + L-threonine + THR-tRNAs -> AMP + Charged-THR-tRNAs + diphosphate in the system. threoninemdashtRNA ligase (EC 6.1.1.3), encoded by thrS [WP_005842442.1]. Rhea 24625; KEGG R03663.
- ATP + L-glutamate + GLT-tRNAs -> AMP + Charged-GLT-tRNAs + diphosphate in the system. glutamatemdashtRNA ligase;glutamyl-tRNAGlu synthetase (EC 6.1.1.17), encoded by gltX [WP_040635460.1]. Rhea 23541; KEGG R05578.
- ATP + ALA-tRNAs + L-methionine -> AMP + Charged-MET-tRNAs + diphosphate in the system. methioninemdashtRNA ligase (EC 6.1.1.10), encoded by metG [WP_005841374.1]. Rhea 13482; KEGG R03659.
- ATP + L-isoleucine + ILE-tRNAs -> AMP + Charged-ILE-tRNAs + diphosphate in the system. isoleucinemdashtRNA ligase (EC 6.1.1.5), encoded by ileS [WP_005838768.1]. Rhea 11061; KEGG R03656.
- ATP + L-tryptophan + TRP-tRNAs -> AMP + Charged-TRP-tRNAs + diphosphate in the system. tryptophanmdashtRNA ligase (EC 6.1.1.2), encoded by WP_040636291.1. Rhea 24081; KEGG R03664.
- ATP + L-glutamine + GLN-tRNAs -> AMP + Charged-GLN-tRNAs + diphosphate in the system. glutaminyl-tRNA synthetase;glutaminemdashtRNA ligase (EC 6.1.1.18), encoded by MITSMUL_RS07965 [WP_005841597.1]. Rhea 20122; KEGG R03652.
- ASP-tRNAs + ATP + L-aspartate -> AMP + Charged-ASP-tRNAs + diphosphate in the system. aspartyl-tRNAAsp synthetase;aspartatemdashtRNA ligase;aspartyl-tRNA synthetase (EC 6.1.1.12), encoded by aspS [WP_005839874.1]. Rhea 19650; KEGG R05577.
- ATP + ALA-tRNAs + L-methionine -> AMP + L-methionyl-tRNA(fMet) + diphosphate in the system. methioninemdashtRNA ligase (EC 6.1.1.10), encoded by metG [WP_005841374.1].
- ALA-tRNAs + ATP + L-alanine -> AMP + Charged-ALA-tRNAs + diphosphate in the system. alaninemdashtRNA ligase (EC 6.1.1.7), encoded by WP_040635425.1. Rhea 12541; KEGG R03038.
- ATP + L-phenylalanine + PHE-tRNAs -> AMP + Charged-PHE-tRNAs + diphosphate in the system. phenylalaninemdashtRNA ligase (EC 6.1.1.20), encoded by pheS [WP_005842326.1] or pheT [WP_005842328.1]. Rhea 19414; KEGG R03660.
- ATP + L-leucine + LEU-tRNAs -> AMP + Charged-LEU-tRNAs + diphosphate in the system. leucinemdashtRNA ligase (EC 6.1.1.4), encoded by leuS [WP_005841866.1]. Rhea 11689; KEGG R03657.
- ATP + L-tyrosine + TYR-tRNAs -> AMP + Charged-TYR-tRNAs + diphosphate in the system. tyrosinemdashtRNA ligase (EC 6.1.1.1), encoded by tyrS [WP_005839670.1]. Rhea 10221; KEGG R02918.
- ATP + glycine + GLY-tRNAs -> AMP + Charged-GLY-tRNAs + diphosphate in the system. glycinemdashtRNA ligase (EC 6.1.1.14), encoded by glyQ [WP_005841847.1] or glyS [WP_005841850.1]. Rhea 16014; KEGG R03654.
- ATP + L-serine + SER-tRNAs -> AMP + Charged-SER-tRNAs + diphosphate in the system. L-serine:tRNASer ligase (AMP-forming);seryl-tRNAser synthetase (EC 6.1.1.11), encoded by serS [WP_005840943.1]. Rhea 12293; KEGG R03662.
- ATP + L-cysteine + CYS-tRNAs -> AMP + Charged-CYS-tRNAs + diphosphate in the system. cysteinemdashtRNA ligase (EC 6.1.1.16), encoded by cysS [WP_005841781.1]. Rhea 17774; KEGG R03650.
- ATP + L-proline + PRO-tRNAs -> AMP + Charged-PRO-tRNAs + diphosphate in the system. prolinemdashtRNA ligase (EC 6.1.1.15), encoded by MITSMUL_RS11545 [WP_005842923.1]. Rhea 14306; KEGG R03661.

Subsystem: tRNA charging